Pathway: Chlorocyclohexane and chlorobenzene degradation - Arthrobacter sp. Hiyo8
KEGG pathway arh00361
Organism: Arthrobacter sp. Hiyo8 (Prokaryotes > Bacteria > Actinomycetota > Arthrobacter)
The steps and any description are KEGG's general ones. This genome's genes are matched to them by orthology.
Class: Metabolism > Xenobiotics biodegradation and metabolism

Reactions:
* Benzene-1,2,4-triol => 2-Maleylacetate. Benzene-1,2,4-triol + Oxygen <=> 2-Maleylacetate (R03891, EC 1.13.11.37). Catalysed by hydroxyquinol 1,2-dioxygenase: AHiyo8_03000.
* 2,5-Dichloro-carboxymethylenebut-2-en-4-olide => 2,5-Dichloro-4-oxohex-2-enedioate. 2,5-Dichloro-carboxymethylenebut-2-en-4-olide + H2O <=> 2,5-Dichloro-4-oxohex-2-enedioate (R06835, EC 3.1.1.45). Catalysed by carboxymethylenebutenolidase: AHiyo8_45310.
* Chloroacetic acid => Glycolate. Chloroacetic acid + H2O <=> Glycolate + Hydrochloric acid (R05287, EC 3.8.1.2). Catalysed by 2-haloacid dehalogenase: AHiyo8_pI67800, AHiyo8_pI67920, AHiyo8_pI68230, AHiyo8_pI68270.
* cis-2-Chloro-4-carboxymethylenebut-2-en-1,4-olide => 2-Chloromaleylacetate. cis-2-Chloro-4-carboxymethylenebut-2-en-1,4-olide + H2O <=> 2-Chloromaleylacetate (R05511, EC 3.1.1.45). Catalysed by carboxymethylenebutenolidase: AHiyo8_45310.
* trans-4-Carboxymethylenebut-2-en-4-olide => 2-Maleylacetate. trans-4-Carboxymethylenebut-2-en-4-olide + H2O <=> 2-Maleylacetate (R06838, EC 3.1.1.45). Catalysed by carboxymethylenebutenolidase: AHiyo8_45310.
* 4-Chlorocatechol => 3-Chloro-cis,cis-muconate. 4-Chlorocatechol + Oxygen <=> 3-Chloro-cis,cis-muconate (R04258, EC 1.13.11.1). Catalysed by catechol 1,2-dioxygenase: AHiyo8_27940.
* cis-4-Carboxymethylenebut-2-en-4-olide => 2-Maleylacetate. cis-4-Carboxymethylenebut-2-en-4-olide + H2O <=> 2-Maleylacetate (R03893, EC 3.1.1.45). Catalysed by carboxymethylenebutenolidase: AHiyo8_45310.
* Protoanemonin => cis-Acetylacrylate. Protoanemonin + H2O <=> cis-Acetylacrylate (R05510, EC 3.1.1.45). Catalysed by carboxymethylenebutenolidase: AHiyo8_45310.
* 4-Chlorocatechol => 5-Chloro-2-hydroxymuconic semialdehyde. 4-Chlorocatechol + Oxygen <=> 5-Chloro-2-hydroxymuconic semialdehyde (R05406, EC 1.13.11.2). Catalysed by catechol 2,3-dioxygenase: AHiyo8_58600, AHiyo8_58610.
* Tetrachlorocatechol => Tetrachloro-cis,cis-muconate. Tetrachlorocatechol + Oxygen <=> Tetrachloro-cis,cis-muconate (R09134, EC 1.13.11.1). Catalysed by catechol 1,2-dioxygenase: AHiyo8_27940.
* 2,3,5-Trichlorodienelactone => 2,3,5-Trichloromaleylacetate. 2,3,5-Trichlorodienelactone + H2O <=> 2,3,5-Trichloromaleylacetate (R09136, EC 3.1.1.45). Catalysed by carboxymethylenebutenolidase: AHiyo8_45310.
